One subsystem of BiGG (Jingyi-Cai/OptME), a genome-scale metabolic model of an organism or community that the file does not name: 12 reactions.
The model file names no subsystems; reactions are grouped by the subsystem or pathway that their identifiers have in BiGG, VMH, KEGG or MetaCyc, so a group may be only a fragment of its pathway.

- Acetate [chloroplast] <-> Acetate [eyespot]. Acetate transport, eyespot, no gene assigned.
- H2O [chloroplast] <-> H2O [eyespot]. Water transport, eyespot, no gene assigned.
- Hexadecanoate (n-C16:0) [chloroplast] <-> Hexadecanoate (n-C16:0) [eyespot]. Hexadecanoate (n-C16:0) transport, eyespot, no gene assigned.
- H+ [chloroplast] <-> H+ [eyespot]. Hydrogen transport, eyespot, no gene assigned.
- NADPH [chloroplast] <-> NADPH [eyespot]. Nadph transport, eyespot, no gene assigned.
- NADP+ [chloroplast] <-> NADP+ [eyespot]. Nadp transport, eyespot, no gene assigned.
- Palmitoyl-CoA (n-C16:0CoA) [chloroplast] <-> Palmitoyl-CoA (n-C16:0CoA) [eyespot]. Palmitoyl-CoA transport (eyespot), no gene assigned.
- All-trans-Retinal [chloroplast] <-> All-trans-Retinal [eyespot]. Retinal transport (eyespot), no gene assigned.
- Acetyl-CoA [chloroplast] <-> Acetyl-CoA [eyespot]. Acetyl-CoA transport (eyespot), no gene assigned.
- CoA [chloroplast] <-> CoA [eyespot]. CoA transport (eyespot), no gene assigned.
- NADH [chloroplast] <-> NADH [eyespot]. Nadh transport, eyespot, no gene assigned.
- NAD+ [chloroplast] <-> NAD+ [eyespot]. Nad transport, eyespot, no gene assigned.

Subsystem: Transport, eyespot